Organism: Rattus norvegicus
Category: Metabolite Pathway / Metabolic
Propagated by homology from SMP0024725

Description:
A triglyceride (TG, triacylglycerol, TAG, or triacylglyceride) is an ester derived from glycerol and three fatty acids. Triglycerides are the main constituents of body fat in humans and other animals, as well as vegetable fat. They are also present in the blood to enable the bidirectional transference of adipose fat and blood glucose from the liver, and are a major component of human skin oils. (Wikipedia) De novo biosynthesis of triglycerides is also known as the phosphatidic acid pathway, and it is mainly associated with the liver and adipose tissue. All membrane-localized enzymes are coloured dark green in the image. First, dihydroxyacetone phosphate (or glycerone phosphate) from glycolysis is used by the cytosolic enzyme glycerol-3-phosphate dehydrogenase [NAD(+)] to synthesize sn-glycerol 3-phosphate. Second, the mitochondrial outer membrane enzyme glycerol-3-phosphate acyltransferase esterifies an acyl-group to the sn-1 position of sn-glycerol 3-phosphate to form 1-acyl-sn-glycerol 3-phosphate (lysophosphatidic acid or LPA). The next three steps are localized to the endoplasmic reticulum membrane. The enzyme 1-acyl-sn-glycerol-3-phosphate acyltransferase converts LPA into phosphatidic acid (1,2-diacyl-sn-glycerol 3-phosphate) by esterifying an acyl-group to the sn-2 position of the glycerol backbone. Next, magnesium-dependent phosphatidate phosphatase catalyzes the conversion of phosphatidic acid into diacylglycerol. Last, the enzyme diacylglycerol O-acyltransferase synthesizes triacylglycerol from diacylglycerol and a fatty acyl-CoA.

Proteins:
Glycerol-3-phosphate dehydrogenase [NAD(+)], cytoplasmic (Gpd1, Q5I0F4)

Metabolites:
Arachidonyl-CoA; Coenzyme A; DG(20:4(5Z,8Z,11Z,14Z)/14:0/0:0); Dihydroxyacetone phosphate; Eicosatetraenoyl-CoA; Glycerol 3-phosphate; Hydrogen Ion; LysoPA(20:4(5Z,8Z,11Z,14Z)/0:0); NAD; NADH; PA(20:4(5Z,8Z,11Z,14Z)/14:0); Phosphate; Tetradecanoyl-CoA ; TG(20:4(5Z,8Z,11Z,14Z)/14:0/20:4(8Z,11Z,14Z,17Z)); Water

Reactions among these elements:
1. Dihydroxyacetone phosphate + NADH => Glycerol 3-phosphate + NAD; enzyme: Glycerol-3-phosphate dehydrogenase [NAD(+)], cytoplasmic
2. Arachidonyl-CoA + Glycerol 3-phosphate => Coenzyme A + LysoPA(20:4(5Z,8Z,11Z,14Z)/0:0); enzyme: Glycerol-3-phosphate acyltransferase (Gpat2)
3. LysoPA(20:4(5Z,8Z,11Z,14Z)/0:0) + Tetradecanoyl-CoA  => Coenzyme A + PA(20:4(5Z,8Z,11Z,14Z)/14:0); enzyme: 1-Acyl-sn-glycerol-3-phosphate acyltransferase
4. PA(20:4(5Z,8Z,11Z,14Z)/14:0) + Water => DG(20:4(5Z,8Z,11Z,14Z)/14:0/0:0) + Phosphate; enzyme: Phosphatidate phosphatase
5. DG(20:4(5Z,8Z,11Z,14Z)/14:0/0:0) + Eicosatetraenoyl-CoA => TG(20:4(5Z,8Z,11Z,14Z)/14:0/20:4(8Z,11Z,14Z,17Z)) + Coenzyme A; enzyme: Diacylglycerol O-acyltransferase

References:
PMID 15057822, PMID 22673903

Pathway: De Novo Triacylglycerol Biosynthesis TG(20:4(5Z,8Z,11Z,14Z)/14:0/20:4(8Z,11Z,14Z,17Z)) (SMP0173318)